One subsystem of GCA_006742065.1 (dienerlab/2026_strain_course), a genome-scale metabolic model of an organism or community that the file does not name: 3 reactions and 4 genes.

reaction | equation | compartment | EC | gene rule | PMID
Malonyl-CoA:[acyl-carrier-protein] S-malonyltransferase | Malonyl-CoA + ACP → CoA + Malonyl-acyl-carrierprotein- | cytosol | 2.3.1.85, 2.3.1.86 | AP019716_1_2530 or AP019716_1_2531 or AP019716_1_594 | -
malonyl-[acyl-carrier-protein] carboxy-lyase | H+ + Malonyl-acyl-carrierprotein- → CO2 + Acetyl-ACP | cytosol | 2.3.1.-, 2.3.1.41, 4.1.1.- | - | -
dTDP-4-amino-4,6-dideoxy-D-glucose acetyltransferase | Acetyl-CoA + dTDP-4-amino-4,6-dideoxy-D-galactose → H+ + CoA + dTDP-4-acetamido-4,6-dideoxy-D-galactose | cytosol | 4.6.1.12 | AP019716_1_2531 or AP019716_1_284 | -

Genes: AP019716_1_2530, AP019716_1_2531, AP019716_1_594, AP019716_1_284

Subsystem: mupirocin biosynthesis